AGORA2 Acinetobacter baumannii AB 515 8: Reactions with no subsystem
Organism: Acinetobacter baumannii AB 515 8
19 reactions and 7 genes.

1. ATP synthase (four protons for one ATP), periplasmatic
   ADP [cytosol] + 4 H+ [periplasm] + phosphate [cytosol] -> ATP [cytosol] + H2O [cytosol] + 3 H+ [cytosol]

2. cytochrome oxidase bd (ubiquinol-8: 2 protons), periplasmatic
   2 H+ [cytosol] + 0.5 O2 [cytosol] + Ubiquinol-8 [cytosol] -> H2O [cytosol] + 2 H+ [periplasm] + Ubiquinone-8 [cytosol]

3. FMNH2-dependent monooxygenase, EC 1.14.14.5
   Reduced FMN + Isethionic acid + O2 -> FMN + glycolaldehyde + H2O + H+ + Sulfite  (cytosol)
   Genes: B761_RS0106510
   MetaNetX MNXR82815

4. FMNH2-dependent monooxygenase (methanesulfonate), EC 1.14.14.34, 1.14.14.5, 1.14.14.
   Reduced FMN + methanesulfonate + O2 -> formaldehyde + FMN + H2O + H+ + Sulfite  (cytosol)
   Genes: B761_RS0106510
   MetaNetX MNXR82816

5. FMNH2-dependent monooxygenase (ethanesulfonate)
   ethanesulfonate + Reduced FMN + O2 -> Acetaldehyde + FMN + H2O + H+ + Sulfite  (cytosol)
   Genes: B761_RS0106510
   MetaNetX MNXR82817

6. FMNH2-dependent monooxygenase (butanesulfonate), EC 1.14.14.5
   butanesulfonate + Reduced FMN + O2 -> Butanal + FMN + H2O + H+ + Sulfite  (cytosol)
   Genes: B761_RS0106510
   MetaNetX MNXR82818

7. FMN-dependent monooxygenase (hexanesulfonate)
   Reduced FMN + hexanesulfonate + O2 -> FMN + H2O + H+ + hexanal + Sulfite  (cytosol)
   Genes: B761_RS0106510
   MetaNetX MNXR94327

8. FMNH2-dependent monooxygenase (sulfoacetate)
   Reduced FMN + O2 + sulfoacetate -> FMN + glyoxylate + H2O + H+ + Sulfite  (cytosol)
   Genes: B761_RS0106510
   MetaNetX MNXR82820

9. ferredoxin oxidoreductase, EC 1.18.1.2
   Reduced ferredoxin + NADP+ <-> Oxidized ferredoxin + H+ + NADPH  (cytosol)
   Genes: B761_RS0112645 or B761_RS0100530
   MetaNetX MNXR2293

10. hydrogenase (ubiquinone-8: 2 protons), periplasmatic
   Hydrogen [cytosol] + 2 H+ [cytosol] + Ubiquinone-8 [cytosol] -> 2 H+ [periplasm] + Ubiquinol-8 [cytosol]

11. NADH dehydrogenase (ubiquinone-8 ), EC 1.6.5.3
   H+ + NADH + Ubiquinone-8 -> NAD+ + Ubiquinol-8  (cytosol)
   Genes: B761_RS0118010 or B761_RS0117035
   MetaNetX MNXR83430

12. NADH dehydrogenase (ubiquinone-8 & 3.5 protons), periplasmatic
   4.5 H+ [cytosol] + NADH [cytosol] + Ubiquinone-8 [cytosol] -> 3.5 H+ [periplasm] + NAD+ [cytosol] + Ubiquinol-8 [cytosol]

13. NADH dehydrogenase (demethylmenaquinone-8 & 0 protons), EC 1.6.5.3
   2-Demethylmenaquinone 8 + H+ + NADH -> 2-Demethylmenaquinol 8 + NAD+  (cytosol)
   Genes: B761_RS0117035 or B761_RS0118010
   MetaNetX MNXR26765

14. nitrite Reductase (NADH), EC 1.7.1.15
   5 H+ + 3 NADH + Nitrite -> 2 H2O + 3 NAD+ + Ammonium  (cytosol)
   Genes: 1221265.3.3800_49.peg or 1221265.3.3801_49.peg
   MetaNetX MNXR83471

15. Nitrite reductase (NADP), EC 1.7.1.4
   5 H+ + 3 NADPH + Nitrite -> 2 H2O + 3 NADP+ + Ammonium  (cytosol)
   Genes: 1221265.3.3800_49.peg or 1221265.3.3801_49.peg
   MetaNetX MNXR83472

16. Cytochrome oxidase, proton pump (Menaquinol), periplasmatic
   4 H+ [cytosol] + Menaquinol 8 [cytosol] + 0.5 O2 [cytosol] -> H2O [cytosol] + 4 H+ [periplasm] + Menaquinone 8 [cytosol]

17. NADH dehydrogenase (menaquinone-8 & 0 protons), EC 1.6.5.3
   H+ + Menaquinone 8 + NADH -> Menaquinol 8 + NAD+  (cytosol)
   Genes: B761_RS0118010 or B761_RS0117035
   MetaNetX MNXR83428

18. cytochrome oxidase bd (menaquinol-8: 2 protons), periplasmatic
   2 H+ [cytosol] + Menaquinol 8 [cytosol] + 0.5 O2 [cytosol] -> H2O [cytosol] + 2 H+ [periplasm] + Menaquinone 8 [cytosol]

19. bio1
   0.0030965 10-Formyltetrahydrofolate + 0.0030965 2-Demethylmenaquinone 8 + 0.0030965 5-Methyltetrahydrofolate + 0.0030965 acyl carrier protein + 0.025011 Peptidoglycan polymer (n subunits) + 0.0030965 Adenosylcobalamin + 0.42793 L-alanine + 0.0030965 S-Adenosyl-L-methionine + 0.2467 L-arginine + 0.20083 L-asparagine + 0.20083 L-aspartate + 40.1102 ATP + 0.0030965 calcium(2+) + 0.0030965 Chloride + 0.010648 cardiolipin (tetraoctadecanoyl, n-C18:0) + 0.010648 cardiolipin (14-methyl-hexadecanoyl, anteiso-C17) + 0.010648 cardiolipin (15-methyl-hexadecanoyl, iso-C17) + 0.0030965 CoA + 0.0030965 Co2+ + 0.025011 core oligosaccharide lipid A + 0.084104 CTP + 0.0030965 Cu2+ + 0.076147 L-cysteine + 0.019547 dATP + 0.012497 dCTP + 0.012497 dGTP + DNA replication + 0.02504 dTDP-L-rhamnose + 0.019547 dTTP + 0.0030965 FAD + 0.0030965 Fe2+ + 0.0030965 Fe3+ + 0.21909 L-glutamine + 0.21909 L-glutamate + 0.50987 Glycine + 0.0030965 Reduced glutathione + 0.13541 GTP + 35.5403 H2O + 0.079264 L-histidine + 0.2418 L-isoleucine + 0.0030965 potassium + 0.02504 KDO(2)-lipid IV(A) with laurate + 0.37539 L-leucine + 0.28544 L-lysine + 0.1278 L-methionine + 0.0030965 magnesium + 0.0030965 Mn2+ + 0.0030965 Menaquinone 8 + 0.0030965 NAD+ + 0.0030965 NADP+ + 0.010648 phosphatidylethanolamine (dioctadecanoyl, n-C18:0) + 0.010648 Phosphatidylethanolamine (14-methyl-hexadecanoyl, anteiso-C17) + 0.010648 Phosphatidylethanolamine (15-methyl-hexadecanoyl, iso-C17) + 0.010648 Phosphatidylglycerol (dioctadecanoyl, n-C18:0) + 0.010648 Phosphatidylglycerol (14-methyl-hexadecanoyl, anteiso-C17) + 0.010648 Phosphatidylglycerol (15-methyl-hexadecanoyl, iso-C17) + 0.15452 L-phenylalanine + 0.0030965 Protoheme + 0.18435 L-proline + Protein biosynthesis + 0.0030965 Putrescine + 0.0030965 Pyridoxal 5-phosphate + 0.0030965 Ubiquinone-8 + 0.0030965 Riboflavin + RNA transcription + 0.17946 L-serine + 0.0030965 Siroheme + 0.0030965 sulfate + 0.0030965 Spermidine + 0.0030965 5,6,7,8-Tetrahydrofolate + 0.0030965 Thiamine diphosphate + 0.21107 L-threonine + 0.047202 L-tryptophan + 0.12068 L-tyrosine + 0.025011 Undecaprenyl diphosphate + 0.090832 UTP + 0.35223 L-valine + 0.0030965 Zinc -> 0.025011 Peptidoglycan polymer (n-1 subunits) + 40 ADP + 0.0030965 apoprotein + Produced biomass + 0.0030965 Cobinamide + 0.0030965 5,6-Dimethylbenzimidazole + 40 H+ + 39.9969 phosphate + 0.48461 Diphosphate  (cytosol)

Genes: B761_RS0106510, B761_RS0112645, B761_RS0100530, B761_RS0118010, B761_RS0117035, 1221265.3.3800_49.peg, 1221265.3.3801_49.peg